Lipoic acid metabolism - Shewanella sp. YLB-09
KEGG pathway shey00785
Organism: Shewanella sp. YLB-09 (Prokaryotes > Bacteria > other Gammaproteobacteria > Shewanella)
Genes are placed on KEGG's reference pathway by orthology. The organism may not use every step.
Only part of this genome's gene assignments is listed here.
Class: Metabolism > Metabolism of cofactors and vitamins

Lipoic acid biosynthesis, plants and bacteria, octanoyl-ACP => dihydrolipoyl-E2/H (module M00881, complete in this genome):
1) Octanoyl-[acp] => [Lipoyl-carrier protein E2]-N6-octanoyl-L-lysine. Reaction R12427.
2) [Lipoyl-carrier protein E2]-N6-octanoyl-L-lysine => Enzyme N6-(dihydrolipoyl)lysine. [Lipoyl-carrier protein E2]-N6-octanoyl-L-lysine + [Fe-S] cluster scaffold protein carrying a [4Fe-4S]2+ cluster + 2 S-Adenosyl-L-methionine + 2 Reduced [2Fe-2S] ferredoxin + 8 H+ <=> Enzyme N6-(dihydrolipoyl)lysine + [Fe-S] cluster scaffold protein + 2 Hydrogen sulfide + 4 Fe2+ + 2 L-Methionine + 2 5'-Deoxyadenosine + 2 Oxidized [2Fe-2S] ferredoxin (R12423, EC 2.8.1.8). Catalysed by lipoyl synthase: lipA (FS418_20760).
3) From the substrate of step 1: Octanoyl-[acp] => [Glycine cleavage system H]-N6-octanoyl-L-lysine. Reaction R12428.
4) [Glycine cleavage system H]-N6-octanoyl-L-lysine => Dihydrolipoylprotein. [Glycine cleavage system H]-N6-octanoyl-L-lysine + [Fe-S] cluster scaffold protein carrying a [4Fe-4S]2+ cluster + 2 S-Adenosyl-L-methionine + 2 Reduced [2Fe-2S] ferredoxin + 8 H+ <=> Dihydrolipoylprotein + [Fe-S] cluster scaffold protein + 2 Hydrogen sulfide + 4 Fe2+ + 2 L-Methionine + 2 5'-Deoxyadenosine + 2 Oxidized [2Fe-2S] ferredoxin (R12424, EC 2.8.1.8). Catalysed by lipoyl synthase: lipA.

Glycine cleavage system (module M00621, partly present):
1) Glycine + Lipoylprotein => [Protein]-S8-aminomethyldihydrolipoyllysine + CO2. Reaction R03425.
2) [Protein]-S8-aminomethyldihydrolipoyllysine + Tetrahydrofolate <=> Dihydrolipoylprotein + 5,10-Methylenetetrahydrofolate + Ammonia (R04125, EC 2.1.2.10). Catalysed by glycine cleavage system T protein (aminomethyltransferase): gcvT (FS418_21595).
3) Dihydrolipoylprotein <=> Lipoylprotein. Dihydrolipoylprotein + NAD+ <=> Lipoylprotein + NADH + H+ (R03815, EC 1.8.1.4). Catalysed by dihydrolipoyl dehydrogenase: lpdA (FS418_03555).
4) From the substrate of step 2: Glycine + Tetrahydrofolate => Ammonia + 5,10-Methylenetetrahydrofolate. Glycine + Tetrahydrofolate + NAD+ <=> 5,10-Methylenetetrahydrofolate + Ammonia + CO2 + NADH + H+ (R01221, EC 1.4.1.27). Catalysed by dihydrolipoyl dehydrogenase: lpdA; glycine cleavage system T protein (aminomethyltransferase): gcvT; glycine cleavage system H protein: gcvH (FS418_21590).

Further reactions:
- Pyruvate + Thiamin diphosphate => 2-(alpha-Hydroxyethyl)thiamine diphosphate. Pyruvate + Thiamin diphosphate <=> 2-(alpha-Hydroxyethyl)thiamine diphosphate + CO2 (R00014, EC 1.2.4.1). Catalysed by pyruvate dehydrogenase E1 component: aceE (FS418_03545).
- 2-(alpha-Hydroxyethyl)thiamine diphosphate + Enzyme N6-(lipoyl)lysine <=> [Dihydrolipoyllysine-residue acetyltransferase] S-acetyldihydrolipoyllysine + Thiamin diphosphate (R03270, EC 1.2.4.1). Catalysed by pyruvate dehydrogenase E1 component: aceE.
- Enzyme N6-(dihydrolipoyl)lysine <=> Enzyme N6-(lipoyl)lysine. Enzyme N6-(dihydrolipoyl)lysine + NAD+ <=> Enzyme N6-(lipoyl)lysine + NADH + H+ (R07618, EC 1.8.1.4). Catalysed by dihydrolipoyl dehydrogenase: lpdA.
- 2-Oxoglutarate + Thiamin diphosphate => 3-Carboxy-1-hydroxypropyl-ThPP. 2-Oxoglutarate + Thiamin diphosphate <=> 3-Carboxy-1-hydroxypropyl-ThPP + CO2 (R00621, EC 1.2.4.2). Catalysed by 2-oxoglutarate dehydrogenase E1 component: sucA (FS418_10765).
- 3-Carboxy-1-hydroxypropyl-ThPP + Enzyme N6-(lipoyl)lysine <=> [Dihydrolipoyllysine-residue succinyltransferase] S-succinyldihydrolipoyllysine + Thiamin diphosphate (R03316, EC 1.2.4.2). Catalysed by 2-oxoglutarate dehydrogenase E1 component: sucA.
- [Dihydrolipoyllysine-residue succinyltransferase] S-glutaryldihydrolipoyllysine => Enzyme N6-(dihydrolipoyl)lysine + Glutaryl-CoA. Glutaryl-CoA + Enzyme N6-(dihydrolipoyl)lysine <=> CoA + [Dihydrolipoyllysine-residue succinyltransferase] S-glutaryldihydrolipoyllysine (R02571, EC 2.3.1.61). Catalysed by 2-oxoglutarate dehydrogenase E2 component (dihydrolipoamide succinyltransferase): odhB (FS418_10770).
- [Dihydrolipoyllysine-residue succinyltransferase] S-succinyldihydrolipoyllysine => Succinyl-CoA + Enzyme N6-(dihydrolipoyl)lysine. Succinyl-CoA + Enzyme N6-(dihydrolipoyl)lysine <=> CoA + [Dihydrolipoyllysine-residue succinyltransferase] S-succinyldihydrolipoyllysine (R02570, EC 2.3.1.61). Catalysed by 2-oxoglutarate dehydrogenase E2 component (dihydrolipoamide succinyltransferase): odhB.

Modules complete in this genome:
- Lipoic acid biosynthesis, plants and bacteria, octanoyl-ACP => dihydrolipoyl-E2/H (M00881)
